One subsystem of AGORA 1.03 Bifidobacterium kashiwanohense DSM 21854, a genome-scale metabolic model of Bifidobacterium kashiwanohense DSM 21854: 5 reactions and 6 genes.

1. Formate Dehydrogenase, EC 1.2.1.2
   Formate + Nicotinamide adenine dinucleotide -> carbon dioxide + Nicotinamide adenine dinucleotide - reduced  (cytosol)
   Genes: g.239945.CDS.1983

2. Glycoaldehyde:CO2 ligase
   carbon dioxide + glycolaldehyde -> proton + 3-hydroxypyruvate  (cytosol)
   Genes: g.239945.CDS.528 or g.239945.CDS.954

3. Glycerate Kinase, EC 2.7.1.165, 2.7.1.31
   ATP + D-glycerate -> D-Glycerate 2-phosphate + ADP + proton  (cytosol)
   Genes: g.239945.CDS.6

4. lacaldehyde reductase (S-propane-1,2-diol forming), EC 1.1.1.77
   proton + (S)-lactaldehyde + Nicotinamide adenine dinucleotide - reduced <-> (S)-propane-1,2-diol + Nicotinamide adenine dinucleotide  (cytosol)
   Genes: g.239945.CDS.908 or g.239945.CDS.908

5. Phosphoglycolate Phosphatase, EC 3.1.3.18
   2-phosphonatoglycolate(3-) + Water -> glycolate + hydrogenphosphate  (cytosol)
   Genes: g.239945.CDS.726

Subsystem: Glyoxylate and dicarboxylate metabolism